Lipopolysaccharide Biosynthesis / Recycling in Tistrella mobilis KA081020-065
Subsystem of KBase model GCF_000264455.2, a genome-scale metabolic model of Tistrella mobilis KA081020-065. It holds 10 reactions.
The model file names no subsystems; reactions are grouped by the subsystem or pathway that their identifiers have in BiGG, VMH, KEGG or MetaCyc, so a group may be only a fragment of its pathway.

1. LPS heptose kinase I (LPS core synthesis)
   ATP + heptosyl-heptosyl-kdo2-lipidA => ADP + 4 H+ + phospho-heptosyl-heptosyl-kdo2-lipidA  (cytosol)

2. heptosyltransferase III (LPS core synthesis)
   ADP-L-glycero-D-manno-heptose + phospho-heptosyl-heptosyl-kdo2-lipidA => ADP + heptosyl-phospho-heptosyl-heptosyl-kdo2-lipidA  (cytosol)

3. LPS heptose kinase II (LPS core synthesis)
   ATP + heptosyl-phospho-heptosyl-heptosyl-kdo2-lipidA => ADP + H+ + phospho-heptosyl-phospho-heptosyl-heptosyl-kdo2-lipidA  (cytosol)

4. 3-deoxy-D-manno-octulosonic acid transferase III (LPS core biosynthesis)
   CMP-KDO + phospho-heptosyl-phospho-heptosyl-heptosyl-kdo2-lipidA => CMP + H+ + kdo-phospho-heptosyl-phospho-heptosyl-heptosyl-kdo2-lipidA  (cytosol)

5. rhamnosyltransferase I (LPS core biosynthesis)
   4 H+ + dTDP-rhamnose + kdo-phospho-heptosyl-phospho-heptosyl-heptosyl-kdo2-lipidA => dTDP + inner core oligosaccharide lipid A  (cytosol)

6. glucosyltransferase I (LPS core synthesis)
   UDP-glucose + inner core oligosaccharide lipid A => UDP + 4 H+ + glucosyl-inner core oligosaccharide lipid A  (cytosol)

7. galactosyltransferase I (LPS core synthesis)
   UDP-glucose + glucosyl-inner core oligosaccharide lipid A => UDP + galactosyl-glucosyl-inner core oligosaccharide lipid A  (cytosol)

8. glucosyltransferase II (LPS core synthesis)
   UDP-glucose + galactosyl-glucosyl-inner core oligosaccharide lipid A => UDP + glucosyl-galactosyl-glucosyl-inner core oligosaccharide lipid A  (cytosol)

9. glucosyltransferase III (LPS core synthesis)
   UDP-glucose + glucosyl-galactosyl-glucosyl-inner core oligosaccharide lipid A => UDP + glucosyl-glucosyl-galactosyl-glucosyl-inner core oligosaccharide lipid A  (cytosol)

10. heptosyltransferase IV (LPS core synthesis)
   ADP-L-glycero-D-manno-heptose + glucosyl-glucosyl-galactosyl-glucosyl-inner core oligosaccharide lipid A => ADP + core oligosaccharide lipid A  (cytosol)